Path2Models BMID000000141018: D-Alanine metabolism
Organism: Bifidobacterium longum subsp. longum KACC 91563
2 reactions and 2 genes.
The model assigns no subsystems; reactions are grouped by the KEGG pathway of their KEGG reaction, so a group may be only a fragment of its pathway. Arrows are two-way because the pipeline did not curate directions.

reaction | equation | compartment | EC | gene rule | PMID
D-alanine:D-alanine ligase (ADP-forming) | H(+) + D-alanyl-D-alanine + ADP + phosphate <=> 2 D-alanine zwitterion + ATP | intracellular | 6.3.2.4 | BLNIAS_02418 | -
alanine racemase | D-alanine zwitterion <=> L-alanine zwitterion | intracellular | 5.1.1.1 | BLNIAS_02095 | -

Genes: BLNIAS_02418, BLNIAS_02095